Nitrogen metabolism in Salmonella enterica subsp. enterica serovar Typhimurium str. LT2
Subsystem of Published model iRR1083, a genome-scale metabolic model of Salmonella enterica subsp. enterica serovar Typhimurium str. LT2. It holds 3 reactions and 3 genes.
The model file names no subsystems; reactions are grouped by the subsystem or pathway that their identifiers have in BiGG, VMH, KEGG or MetaCyc, so a group may be only a fragment of its pathway.

1. allantoinase, EC 3.5.2.5
   Allantoin + H2O → Allantoate + H  (cytosol)
   Genes: allB [STM0523]

2. nitric oxide deoxygenase, EC 1.14.12.17
   Nicotinamide adenine dinucleotide reduced + 2 Nitric oxide NO + 2 O2 → H + NAD+ + 2 Nitrate  (cytosol)
   Genes: hmpA [STM2556]

3. Ureidoglycolate hydrolase, EC 3.5.1.116, 3.5.3.19
   H2O + 2 H + Ureidoglycolate → CO2 + Glyoxylate + 2 Ammonium  (cytosol)
   Genes: allA [STM0515]

Genes: allB, hmpA, allA